Cardiolipin Biosynthesis CL(18:0/22:5(4Z,7Z,10Z,13Z,16Z)/22:5(4Z,7Z,10Z,13Z,16Z)/18:1(9Z)) (SMP0078510, PW079526)

Organism: Bos taurus
Category: Metabolic

Description:
Cardiolipin (CL) is an important component of the inner mitochondrial membrane where it constitutes about 20% of the total lipid composition. It is essential for the optimal function of numerous enzymes that are involved in mitochondrial energy metabolism. (Wikipedia) Cardiolipin biosynthesis occurs mainly in the mitochondria, but there also exists an alternative synthesis route for CDP-diacylglycerol that takes place in the endoplasmic reticulum. This second route may supplement this pathway. All membrane-localized enzymes are coloured dark green in the image. First, dihydroxyacetone phosphate (or glycerone phosphate) from glycolysis is used by the cytosolic enzyme glycerol-3-phosphate dehydrogenase [NAD(+)] to synthesize sn-glycerol 3-phosphate. Second, the mitochondrial outer membrane enzyme glycerol-3-phosphate acyltransferase esterifies an acyl-group to the sn-1 position of sn-glycerol 3-phosphate to form 1-acyl-sn-glycerol 3-phosphate (lysophosphatidic acid or LPA). Third, the enzyme 1-acyl-sn-glycerol-3-phosphate acyltransferase converts LPA into phosphatidic acid (PA or 1,2-diacyl-sn-glycerol 3-phosphate) by esterifying an acyl-group to the sn-2 position of the glycerol backbone. PA is then transferred to the inner mitochondrial membrane to continue cardiolipin synthesis. Fourth, magnesium-dependent phosphatidate cytidylyltransferase catalyzes the conversion of PA into CDP-diacylglycerol. Fifth, CDP-diacylglycerol--glycerol-3-phosphate 3-phosphatidyltransferase synthesizes phosphatidylglycerophosphate (PGP). Sixth, phosphatidylglycerophosphatase and protein-tyrosine phosphatase dephosphorylates PGP to form phosphatidylglycerol (PG). Last, cardiolipin synthase catalyzes the synthesis of cardiolipin by transferring a phosphatidyl group from a second CDP-diacylglycerol to PG. It requires a divalent metal cation cofactor.

Proteins:
Glycerol-3-phosphate dehydrogenase [NAD(+)], cytoplasmic (GPD1, Q5EA88); Phosphatidate cytidylyltransferase 2 (CDS2, A0JNC1); Dihydroxyacetone phosphate acyltransferase (GNPAT, A4IF87); CDP-diacylglycerol--glycerol-3-phosphate 3-phosphatidyltransferase, mitochondrial (PGS1, Q2KJ28); CRLS1 protein (CRLS1, A5PJS7); Protein tyrosine phosphatase, mitochondrial 1 (PTPMT1, Q2NKZ7); 1-acyl-sn-glycerol-3-phosphate acyltransferase delta (AGPAT4, Q5E9R2)

Metabolites:
CDP-DG(18:0/22:5(4Z,7Z,10Z,13Z,16Z)); CDP-DG(22:5(4Z,7Z,10Z,13Z,16Z)/18:1(9Z)); CL(18:0/22:5(4Z,7Z,10Z,13Z,16Z)/22:5(4Z,7Z,10Z,13Z,16Z)/18:1(9Z)); Coenzyme A; Cytidine monophosphate; Cytidine triphosphate; Dihydroxyacetone phosphate; Glycerol 3-phosphate; Hydrogen Ion; LPA(18:0/0:0); NAD; NADH; Osbondoyl-CoA; PA(18:0/22:5(4Z,7Z,10Z,13Z,16Z)); PG(18:0/22:5(4Z,7Z,10Z,13Z,16Z)); PGP(18:0/22:5(4Z,7Z,10Z,13Z,16Z)); Phosphate; Pyrophosphate; Stearoyl-CoA; Water

Reactions:
1. NADH + Dihydroxyacetone phosphate + Hydrogen Ion => NAD + Glycerol 3-phosphate; enzyme: Glycerol-3-phosphate dehydrogenase [NAD(+)], cytoplasmic (GPD1)
2. Stearoyl-CoA + Glycerol 3-phosphate => Coenzyme A + LPA(18:0/0:0); enzyme: Dihydroxyacetone phosphate acyltransferase (GNPAT)
3. Osbondoyl-CoA + LPA(18:0/0:0) => Coenzyme A + PA(18:0/22:5(4Z,7Z,10Z,13Z,16Z)); enzyme: 1-acyl-sn-glycerol-3-phosphate acyltransferase delta (AGPAT4)
4. Transport: PA(18:0/22:5(4Z,7Z,10Z,13Z,16Z)) [Mitochondrial Outer Membrane] => PA(18:0/22:5(4Z,7Z,10Z,13Z,16Z)) [Mitochondrial Inner Membrane]
5. Cytidine triphosphate + PA(18:0/22:5(4Z,7Z,10Z,13Z,16Z)) => CDP-DG(18:0/22:5(4Z,7Z,10Z,13Z,16Z)) + Pyrophosphate; enzyme: Phosphatidate cytidylyltransferase 2 (CDS2); EC 2.7.7.41
6. CDP-DG(18:0/22:5(4Z,7Z,10Z,13Z,16Z)) + Glycerol 3-phosphate => Cytidine monophosphate + PGP(18:0/22:5(4Z,7Z,10Z,13Z,16Z)); enzyme: CDP-diacylglycerol--glycerol-3-phosphate 3-phosphatidyltransferase, mitochondrial (PGS1); EC 2.7.8.5
7. Water + PGP(18:0/22:5(4Z,7Z,10Z,13Z,16Z)) => PG(18:0/22:5(4Z,7Z,10Z,13Z,16Z)) + Phosphate; enzyme: Protein tyrosine phosphatase, mitochondrial 1 (PTPMT1)
8. CDP-DG(22:5(4Z,7Z,10Z,13Z,16Z)/18:1(9Z)) + PG(18:0/22:5(4Z,7Z,10Z,13Z,16Z)) => Cytidine monophosphate + CL(18:0/22:5(4Z,7Z,10Z,13Z,16Z)/22:5(4Z,7Z,10Z,13Z,16Z)/18:1(9Z)); enzyme: CRLS1 protein (CRLS1)

Linked pathways:
Glycolysis via Dihydroxyacetone phosphate